Microbial metabolism in diverse environments - Aquella oligotrophica
KEGG pathway nba01120
Organism: Aquella oligotrophica (Prokaryotes > Bacteria > Betaproteobacteria > Aquella)
Projected from a reference pathway through KEGG orthologs, so not all of it need apply to this organism.
Class: Pathway map

Pentose phosphate pathway, non-oxidative phase, fructose-6P => ribose-5P (module M00007, complete in this genome):
Step 1: D-Fructose 6-phosphate + D-Glyceraldehyde 3-phosphate <=> D-Erythrose 4-phosphate + D-Xylulose 5-phosphate (R01067, EC 2.2.1.1). Catalysed by transketolase: tkt (CUN60_04215).
Step 2: D-Erythrose 4-phosphate + D-Fructose 6-phosphate <=> Sedoheptulose 7-phosphate + D-Glyceraldehyde 3-phosphate. Sedoheptulose 7-phosphate + D-Glyceraldehyde 3-phosphate <=> D-Erythrose 4-phosphate + D-Fructose 6-phosphate (R08575, EC 2.2.1.2). Catalysed by transaldolase: tal (CUN60_11900).
Step 3: Sedoheptulose 7-phosphate + D-Glyceraldehyde 3-phosphate <=> D-Ribose 5-phosphate + D-Xylulose 5-phosphate (R01641, EC 2.2.1.1). Catalysed by transketolase: tkt.
Step 4: D-Xylulose 5-phosphate <=> D-Ribulose 5-phosphate. D-Ribulose 5-phosphate <=> D-Xylulose 5-phosphate (R01529, EC 5.1.3.1). Catalysed by ribulose-phosphate 3-epimerase: CUN60_07430.
Step 5: D-Ribulose 5-phosphate <=> D-Ribose 5-phosphate. D-Ribose 5-phosphate <=> D-Ribulose 5-phosphate (R01056, EC 5.3.1.6). Catalysed by ribose 5-phosphate isomerase A: CUN60_04935.

Entner-Doudoroff pathway, glucose-6P => glyceraldehyde-3P + pyruvate (module M00008, complete in this genome):
Step 1: beta-D-Glucose 6-phosphate <=> D-Glucono-1,5-lactone 6-phosphate. beta-D-Glucose 6-phosphate + NADP+ <=> D-Glucono-1,5-lactone 6-phosphate + NADPH + H+ (R02736, EC 1.1.1.363, 1.1.1.49). Catalysed by glucose-6-phosphate 1-dehydrogenase: zwf (CUN60_07470).
Step 2: D-Glucono-1,5-lactone 6-phosphate <=> 6-Phospho-D-gluconate. D-Glucono-1,5-lactone 6-phosphate + H2O <=> 6-Phospho-D-gluconate (R02035, EC 3.1.1.31). Catalysed by 6-phosphogluconolactonase: pgl (CUN60_10495).
Step 3: 6-Phospho-D-gluconate <=> 2-Dehydro-3-deoxy-6-phospho-D-gluconate. 6-Phospho-D-gluconate <=> 2-Dehydro-3-deoxy-6-phospho-D-gluconate + H2O (R02036, EC 4.2.1.12). Catalysed by phosphogluconate dehydratase: CUN60_07695.
Step 4: 2-Dehydro-3-deoxy-6-phospho-D-gluconate <=> D-Glyceraldehyde 3-phosphate + Pyruvate (R05605, EC 4.1.2.14). Catalysed by 2-dehydro-3-deoxyphosphogluconate aldolase / (4S)-4-hydroxy-2-oxoglutarate aldolase: CUN60_07690.

Phosphate acetyltransferase-acetate kinase pathway, acetyl-CoA => acetate (module M00579, complete in this genome):
Step 1: Acetyl-CoA <=> Acetyl phosphate. Acetyl-CoA + Orthophosphate <=> CoA + Acetyl phosphate (R00230, EC 2.3.1.8). Catalysed by phosphate acetyltransferase: CUN60_04745, CUN60_10695.
Step 2: Acetyl phosphate <=> Acetate. ATP + Acetate <=> ADP + Acetyl phosphate (R00315, EC 2.7.2.1). Catalysed by acetate kinase: CUN60_02055, CUN60_10690.

CAM (Crassulacean acid metabolism), dark (module M00168, complete in this genome):
Step 1: Phosphoenolpyruvate + CO2 <=> Oxaloacetate. Orthophosphate + Oxaloacetate <=> H2O + Phosphoenolpyruvate + CO2 (R00345, EC 4.1.1.31). Catalysed by phosphoenolpyruvate carboxylase: CUN60_08900.
Step 2: Oxaloacetate <=> (S)-Malate. (S)-Malate + NAD+ <=> Oxaloacetate + NADH + H+ (R00342, EC 1.1.1.37). Catalysed by malate dehydrogenase: CUN60_00190.

Pentose phosphate pathway (Pentose phosphate cycle) (module M00004, partly present):
Step 1: beta-D-Glucose 6-phosphate <=> D-Glucono-1,5-lactone 6-phosphate. Reaction R02736 (zwf), as in step 1 of module M00008. Alternatively: beta-D-Glucose 6-phosphate + NAD+ <=> D-Glucono-1,5-lactone 6-phosphate + NADH + H+ (R10907, EC 1.1.1.363). Catalysed by glucose-6-phosphate 1-dehydrogenase: zwf.
Step 2: D-Glucono-1,5-lactone 6-phosphate <=> 6-Phospho-D-gluconate. Reaction R02035 (pgl), as in step 2 of module M00008.
Step 3: 6-Phospho-D-gluconate <=> D-Ribulose 5-phosphate. Reaction R01528 or R10221. No gene is listed for this step.
Step 4: D-Ribulose 5-phosphate <=> D-Xylulose 5-phosphate. Reaction R01529 (CUN60_07430), as in step 4 of module M00007.
Step 5: From the product of step 3: D-Ribulose 5-phosphate <=> D-Ribose 5-phosphate. Reaction R01056 (CUN60_04935), as in step 5 of module M00007.
Step 6: D-Ribose 5-phosphate + D-Xylulose 5-phosphate <=> Sedoheptulose 7-phosphate + D-Glyceraldehyde 3-phosphate. Reaction R01641 (tkt), as in step 3 of module M00007.
Step 7: Sedoheptulose 7-phosphate + D-Glyceraldehyde 3-phosphate <=> D-Erythrose 4-phosphate + D-Fructose 6-phosphate. Reaction R08575 (tal), as in step 2 of module M00007.
Step 8: D-Erythrose 4-phosphate + D-Xylulose 5-phosphate <=> D-Fructose 6-phosphate + D-Glyceraldehyde 3-phosphate. Reaction R01067 (tkt), as in step 1 of module M00007.
Step 9: D-Fructose 6-phosphate <=> alpha-D-Glucose 6-phosphate. alpha-D-Glucose 6-phosphate <=> D-Fructose 6-phosphate (R13199, EC 5.3.1.9). Catalysed by glucose-6-phosphate isomerase: CUN60_05325.
Step 10: alpha-D-Glucose 6-phosphate <=> beta-D-Glucose 6-phosphate (R02739, EC 5.3.1.9). Catalysed by glucose-6-phosphate isomerase: CUN60_05325.

Reductive pentose phosphate cycle (Calvin cycle) (module M00165, partly present):
Step 1: CO2 + D-Ribulose 1,5-bisphosphate <=> 3-Phospho-D-glycerate. Reaction R00024. No gene is listed for this step.
Step 2: 3-Phospho-D-glycerate <=> 3-Phospho-D-glyceroyl phosphate. ATP + 3-Phospho-D-glycerate <=> ADP + 3-Phospho-D-glyceroyl phosphate (R01512, EC 2.7.2.3). Catalysed by phosphoglycerate kinase: pgk (CUN60_02505).
Step 3: 3-Phospho-D-glyceroyl phosphate <=> D-Glyceraldehyde 3-phosphate. D-Glyceraldehyde 3-phosphate + Orthophosphate + NAD+ <=> 3-Phospho-D-glyceroyl phosphate + NADH + H+ (R01061, EC 1.2.1.12). Catalysed by glyceraldehyde 3-phosphate dehydrogenase (phosphorylating): gap (CUN60_04220).
Step 4: D-Glyceraldehyde 3-phosphate <=> Glycerone phosphate (R01015, EC 5.3.1.1). Catalysed by triosephosphate isomerase (TIM): tpiA (CUN60_03370).
Step 5: D-Glyceraldehyde 3-phosphate + Glycerone phosphate <=> D-Fructose 1,6-bisphosphate. D-Fructose 1,6-bisphosphate <=> Glycerone phosphate + D-Glyceraldehyde 3-phosphate (R01068, EC 4.1.2.13). Catalysed by fructose-bisphosphate aldolase, class II: CUN60_05335.
Step 6: D-Fructose 1,6-bisphosphate <=> D-Fructose 6-phosphate. Reaction R00762. No gene is listed for this step.
Step 7: D-Fructose 6-phosphate + D-Glyceraldehyde 3-phosphate <=> D-Erythrose 4-phosphate + D-Xylulose 5-phosphate. Reaction R01067 (tkt), as in step 1 of module M00007.
Step 8: D-Erythrose 4-phosphate + Glycerone phosphate <=> Sedoheptulose 1,7-bisphosphate. Sedoheptulose 1,7-bisphosphate <=> Glycerone phosphate + D-Erythrose 4-phosphate (R01829, EC 4.1.2.13). Catalysed by fructose-bisphosphate aldolase, class II: CUN60_05335.
Step 9: From the product of step 7: D-Erythrose 4-phosphate + D-Fructose 6-phosphate <=> Sedoheptulose 7-phosphate + D-Glyceraldehyde 3-phosphate. Reaction R08575 (tal), as in step 2 of module M00007.
Step 10: From the product of step 8: Sedoheptulose 1,7-bisphosphate <=> Sedoheptulose 7-phosphate. Reaction R01845. No gene is listed for this step.
Step 11: Sedoheptulose 7-phosphate + D-Glyceraldehyde 3-phosphate <=> D-Ribose 5-phosphate + D-Xylulose 5-phosphate. Reaction R01641 (tkt), as in step 3 of module M00007.
Step 12: D-Ribose 5-phosphate <=> D-Ribulose 5-phosphate. Reaction R01056 (CUN60_04935), as in step 5 of module M00007.
Step 13: From the product of step 11: D-Xylulose 5-phosphate <=> D-Ribulose 5-phosphate. Reaction R01529 (CUN60_07430), as in step 4 of module M00007.
Step 14: D-Ribulose 5-phosphate <=> D-Ribulose 1,5-bisphosphate. Reaction R01523. No gene is listed for this step.

Reductive citrate cycle (Arnon-Buchanan cycle) (module M00173, partly present):
Step 1: Acetyl-CoA <=> Pyruvate. Reaction R01196 or R10866. No gene is listed for this step.
Step 2: Pyruvate <=> Phosphoenolpyruvate. ATP + Pyruvate + H2O <=> AMP + Phosphoenolpyruvate + Orthophosphate (R00199, EC 2.7.9.2). Catalysed by pyruvate, water dikinase: CUN60_12130.
Step 3: Phosphoenolpyruvate <=> Oxaloacetate. Reaction R00345 (CUN60_08900), as in step 1 of module M00168.
Step 4: Oxaloacetate <=> (S)-Malate. Reaction R00342 (CUN60_00190), as in step 2 of module M00168.
Step 5: (S)-Malate <=> Fumarate. (S)-Malate <=> Fumarate + H2O (R01082, EC 4.2.1.2). Catalysed by fumarate hydratase, class I: CUN60_05390; fumarate hydratase, class II: fumC (CUN60_03895).
Step 6: Fumarate <=> Succinate. Quinone + Succinate <=> Hydroquinone + Fumarate (R02164, EC 1.3.5.1). Catalysed by succinate dehydrogenase flavoprotein subunit: sdhA (CUN60_10380); succinate dehydrogenase iron-sulfur subunit: sdhB (CUN60_10375); succinate dehydrogenase cytochrome b subunit: sdhC (CUN60_10390); succinate dehydrogenase membrane anchor subunit: sdhD (CUN60_10385).
Step 7: Succinate <=> Succinyl-CoA. ATP + Succinate + CoA <=> ADP + Orthophosphate + Succinyl-CoA (R00405, EC 6.2.1.5). Catalysed by succinyl-CoA synthetase alpha subunit: CUN60_00890; succinyl-CoA synthetase beta subunit: CUN60_00895.
Step 8: Succinyl-CoA <=> 2-Oxoglutarate. Reaction R01197. No gene is listed for this step.
Step 9: 2-Oxoglutarate <=> Isocitrate. Isocitrate + NADP+ <=> 2-Oxoglutarate + CO2 + NADPH + H+ (R00267, EC 1.1.1.42). Catalysed by isocitrate dehydrogenase: CUN60_02420.
Step 10: Isocitrate <=> cis-Aconitate. Isocitrate <=> cis-Aconitate + H2O (R01900, EC 4.2.1.3). Catalysed by aconitate hydratase: acnA (CUN60_00500).
Step 11: cis-Aconitate <=> Citrate. Citrate <=> cis-Aconitate + H2O (R01325, EC 4.2.1.3). Catalysed by aconitate hydratase: acnA.
Step 12: Citrate <=> (3S)-Citryl-CoA. Reaction R01322. No gene is listed for this step.
Step 13: (3S)-Citryl-CoA <=> Oxaloacetate + Acetyl-CoA. Reaction R00354. No gene is listed for this step.

Formaldehyde assimilation, serine pathway (module M00346, partly present):
Step 1: Glycine <=> L-Serine. 5,10-Methylenetetrahydrofolate + Glycine + H2O <=> Tetrahydrofolate + L-Serine (R00945, EC 2.1.2.1). Catalysed by glycine hydroxymethyltransferase: glyA (CUN60_11490).
Step 2: L-Serine <=> Hydroxypyruvate. Reaction R00588. No gene is listed for this step.
Step 3: Hydroxypyruvate <=> D-Glycerate. D-Glycerate + NAD+ <=> Hydroxypyruvate + NADH + H+ (R01388, EC 1.1.1.29, 1.1.1.81). Catalysed by glycerate dehydrogenase: CUN60_09925; glyoxylate/hydroxypyruvate reductase: CUN60_10430.
Step 4: D-Glycerate <=> 2-Phospho-D-glycerate. D-Glycerate + ATP <=> 2-Phospho-D-glycerate + ADP (R08572, EC 2.7.1.165). Catalysed by glycerate 2-kinase: CUN60_08335.
Step 5: 2-Phospho-D-glycerate <=> Phosphoenolpyruvate. 2-Phospho-D-glycerate <=> Phosphoenolpyruvate + H2O (R00658, EC 4.2.1.11). Catalysed by enolase 1/2/3: CUN60_08385.
Step 6: Phosphoenolpyruvate <=> Oxaloacetate. Reaction R00345 (CUN60_08900), as in step 1 of module M00168.
Step 7: Oxaloacetate <=> (S)-Malate. Reaction R00342 (CUN60_00190), as in step 2 of module M00168.
Step 8: (S)-Malate <=> L-Malyl-CoA. Reaction R01256. No gene is listed for this step.
Step 9: L-Malyl-CoA <=> Glyoxylate. Reaction R00473. No gene is listed for this step.
Step 10: Glyoxylate <=> Glycine. Reaction R00588. No gene is listed for this step.

Further reactions:
Acetyl-CoA <=> Malonyl-CoA. ATP + Acetyl-CoA + HCO3- <=> ADP + Orthophosphate + Malonyl-CoA (R00742, EC 6.4.1.2). Catalysed by acetyl-CoA carboxylase, biotin carboxylase subunit: accC (CUN60_05955); acetyl-CoA carboxylase carboxyl transferase subunit alpha: CUN60_03860; acetyl-CoA carboxylase carboxyl transferase subunit beta: CUN60_05395; acetyl-CoA carboxylase biotin carboxyl carrier protein: CUN60_05960.
(S)-3-Hydroxybutanoyl-CoA <=> Acetoacetyl-CoA. (S)-3-Hydroxybutanoyl-CoA + NAD+ <=> Acetoacetyl-CoA + NADH + H+ (R01975, EC 1.1.1.35). Catalysed by 3-hydroxyacyl-CoA dehydrogenase: CUN60_10870.
Acetoacetyl-CoA <=> Acetyl-CoA. 2 Acetyl-CoA <=> CoA + Acetoacetyl-CoA (R00238, EC 2.3.1.16, 2.3.1.9). Catalysed by acetyl-CoA C-acetyltransferase: CUN60_01815; acetyl-CoA acyltransferase: CUN60_10865.
2-Hydroxymuconate <=> gamma-Oxalocrotonate (R03966, EC 5.3.2.6). Catalysed by 4-oxalocrotonate tautomerase: CUN60_01470.
2-Hydroxy-5-methyl-cis,cis-muconate <=> 2-Oxo-5-methyl-cis-muconate (R05389, EC 5.3.2.6). Catalysed by 4-oxalocrotonate tautomerase: CUN60_01470.
Acetoacetyl-CoA <=> (R)-3-Hydroxybutanoyl-CoA. (R)-3-Hydroxybutanoyl-CoA + NADP+ <=> Acetoacetyl-CoA + NADPH + H+ (R01977, EC 1.1.1.36). Catalysed by acetoacetyl-CoA reductase: CUN60_12740.
Oxaloacetate + Acetyl-CoA <=> Citrate. Citrate + CoA <=> Acetyl-CoA + H2O + Oxaloacetate (R00351, EC 2.3.3.1). Catalysed by citrate synthase: gltA (CUN60_10370).
Isocitrate <=> Oxalosuccinate. Isocitrate + NADP+ <=> Oxalosuccinate + NADPH + H+ (R01899, EC 1.1.1.42). Catalysed by isocitrate dehydrogenase: CUN60_02420.
Oxalosuccinate <=> 2-Oxoglutarate. Oxalosuccinate <=> 2-Oxoglutarate + CO2 (R00268, EC 1.1.1.42). Catalysed by isocitrate dehydrogenase: CUN60_02420.
2-Oxoglutarate <=> L-Glutamate. L-Glutamate + NADP+ + H2O <=> 2-Oxoglutarate + Ammonia + NADPH + H+ (R00248, EC 1.4.1.13). Catalysed by glutamate synthase (NADPH) large chain: CUN60_02855; glutamate synthase (NADPH) small chain: CUN60_02850.
5-Oxopentanoate <=> Glutarate. 5-Oxopentanoate + NAD+ + H2O <=> Glutarate + NADH + H+ (R02401, EC 1.2.1.20). Catalysed by succinate-semialdehyde dehydrogenase / glutarate-semialdehyde dehydrogenase: gabD (CUN60_06025).
(S)-2-Hydroxyglutarate <=> 2-Oxoglutarate. (S)-2-Hydroxyglutarate + Quinone <=> 2-Oxoglutarate + Hydroquinone (R12217, EC 1.1.5.13). Catalysed by (S)-2-hydroxyglutarate dehydrogenase: CUN60_09175.
Glutaryl-CoA <=> Crotonoyl-CoA. Glutaryl-CoA + Electron-transferring flavoprotein <=> Crotonoyl-CoA + Reduced electron-transferring flavoprotein + CO2 (R02488, EC 1.3.8.6). Catalysed by glutaryl-CoA dehydrogenase: CUN60_05365.
L-2-Aminoadipate 6-semialdehyde <=> L-2-Aminoadipate (R13037). Catalysed by L-aminoadipate-semialdehyde dehydrogenase: CUN60_04995.
3-Oxoadipyl-CoA <=> Succinyl-CoA. Succinyl-CoA + Acetyl-CoA <=> CoA + 3-Oxoadipyl-CoA (R00829, EC 2.3.1.16). Catalysed by acetyl-CoA acyltransferase: CUN60_10865.
Acetate <=> Acetyl-CoA. ATP + Acetate + CoA <=> AMP + Diphosphate + Acetyl-CoA (R00235, EC 6.2.1.1). Catalysed by acetyl-CoA synthetase: acs (CUN60_04945).
10-Formyltetrahydrofolate <=> 5,10-Methenyltetrahydrofolate. 5,10-Methenyltetrahydrofolate + H2O <=> 10-Formyltetrahydrofolate + H+ (R01655, EC 3.5.4.9). Catalysed by methylenetetrahydrofolate dehydrogenase (NADP+) / methenyltetrahydrofolate cyclohydrolase: CUN60_08580.
5,10-Methenyltetrahydrofolate <=> 5,10-Methylenetetrahydrofolate. 5,10-Methylenetetrahydrofolate + NADP+ <=> 5,10-Methenyltetrahydrofolate + NADPH (R01220, EC 1.5.1.5). Catalysed by methylenetetrahydrofolate dehydrogenase (NADP+) / methenyltetrahydrofolate cyclohydrolase: CUN60_08580.
5,10-Methylenetetrahydrofolate <=> 5-Methyltetrahydrofolate. 5-Methyltetrahydrofolate + NAD+ <=> 5,10-Methylenetetrahydrofolate + NADH + H+ (R07168, EC 1.5.1.54). Catalysed by methylenetetrahydrofolate reductase (NADH): CUN60_12685.
(2R)-3-Sulfolactate <=> 3-Sulfopyruvate. (2R)-3-Sulfolactate + NAD+ <=> 3-Sulfopyruvate + NADH + H+ (R07136, EC 1.1.1.37). Catalysed by malate dehydrogenase: CUN60_00190.
D-Galactonate <=> 2-Dehydro-3-deoxy-D-galactonate. D-Galactonate <=> 2-Dehydro-3-deoxy-D-galactonate + H2O (R03033, EC 4.2.1.6). Catalysed by galactonate dehydratase: CUN60_00530.
L-Aspartate <=> 4-Phospho-L-aspartate. ATP + L-Aspartate <=> ADP + 4-Phospho-L-aspartate (R00480, EC 2.7.2.4). Catalysed by aspartate kinase: CUN60_02290; bifunctional aspartokinase / homoserine dehydrogenase 1: CUN60_11415.
4-Phospho-L-aspartate <=> L-Aspartate 4-semialdehyde. L-Aspartate 4-semialdehyde + Orthophosphate + NADP+ <=> 4-Phospho-L-aspartate + NADPH + H+ (R02291, EC 1.2.1.11). Catalysed by aspartate-semialdehyde dehydrogenase: asd (CUN60_05405).
5-Carboxymethyl-2-hydroxymuconate <=> 5-Carboxy-2-oxohept-3-enedioate (R04379, EC 5.3.3.10). Catalysed by 5-carboxymethyl-2-hydroxymuconate isomerase: CUN60_02350.
2-Dehydro-3-deoxy-D-gluconate <=> 2-Dehydro-3-deoxy-6-phospho-D-gluconate. ATP + 2-Dehydro-3-deoxy-D-gluconate <=> ADP + 2-Dehydro-3-deoxy-6-phospho-D-gluconate (R01541, EC 2.7.1.45). Catalysed by 2-dehydro-3-deoxygluconokinase: CUN60_10875.
D-Fructose 6-phosphate <=> D-Fructose 1,6-bisphosphate. ATP + D-Fructose 6-phosphate <=> ADP + D-Fructose 1,6-bisphosphate (R00756, EC 2.7.1.11). Catalysed by ATP-dependent phosphofructokinase / diphosphate-dependent phosphofructokinase: CUN60_09200.
(S)-Malate <=> Pyruvate + CO2. (S)-Malate + NADP+ <=> Pyruvate + CO2 + NADPH + H+ (R00216, EC 1.1.1.40). Catalysed by malate dehydrogenase (oxaloacetate-decarboxylating)(NADP+): CUN60_08295.
(Z)-But-2-ene-1,2,3-tricarboxylate <=> (2S,3R)-3-Hydroxybutane-1,2,3-tricarboxylate. (2S,3R)-3-Hydroxybutane-1,2,3-tricarboxylate <=> (Z)-But-2-ene-1,2,3-tricarboxylate + H2O (R04425, EC 4.2.1.99). Catalysed by aconitate hydratase A / 2-methylisocitrate dehydratase: acnA.
Acetaldehyde <=> Acetate. Acetaldehyde + NAD+ + H2O <=> Acetate + NADH + H+ (R00710, EC 1.2.1.3). Catalysed by aldehyde dehydrogenase (NAD+): CUN60_11150.
Glycolate <=> Glyoxylate. Glycolate + NADP+ <=> Glyoxylate + NADPH + H+ (R00465, EC 1.1.1.79). Catalysed by glyoxylate/hydroxypyruvate reductase: CUN60_10430.
Glycolate <=> Glyoxylate. Glycolate + NAD+ <=> Glyoxylate + NADH + H+ (R00717, EC 1.1.1.29). Catalysed by glycerate dehydrogenase: CUN60_09925.
Pyruvate <=> Phosphoenolpyruvate. ATP + Pyruvate <=> ADP + Phosphoenolpyruvate (R00200, EC 2.7.1.40). Catalysed by pyruvate kinase: pyk (CUN60_09785).
Pyruvate <=> Acetyl-CoA. Pyruvate + CoA + NAD+ <=> Acetyl-CoA + CO2 + NADH + H+ (R00209, EC 1.2.1.104). Catalysed by pyruvate dehydrogenase E1 component: aceE (CUN60_11895); dihydrolipoyl dehydrogenase: lpdA (CUN60_01685), lpdA (CUN60_10325).
Succinate semialdehyde <=> Succinate. Succinate semialdehyde + NAD+ + H2O <=> Succinate + NADH + H+ (R00713, EC 1.2.1.16). Catalysed by succinate-semialdehyde dehydrogenase / glutarate-semialdehyde dehydrogenase: gabD.
Succinate semialdehyde <=> Succinate. Succinate semialdehyde + NADP+ + H2O <=> Succinate + NADPH + H+ (R00714, EC 1.2.1.16, 1.2.1.79). Catalysed by succinate-semialdehyde dehydrogenase / glutarate-semialdehyde dehydrogenase: gabD.
L-Glutamate <=> L-Glutamine. 2 L-Glutamate + NADP+ <=> L-Glutamine + 2-Oxoglutarate + NADPH + H+ (R00114, EC 1.4.1.13). Catalysed by glutamate synthase (NADPH) large chain: CUN60_02855; glutamate synthase (NADPH) small chain: CUN60_02850.
L-Glutamate <=> 2-Oxoglutarate. L-Glutamate + NAD+ + H2O <=> 2-Oxoglutarate + Ammonia + NADH + H+ (R00243, EC 1.4.1.2). Catalysed by glutamate dehydrogenase: CUN60_07670.
2-Oxoglutarate <=> Succinyl-CoA. 2-Oxoglutarate + CoA + NAD+ <=> Succinyl-CoA + CO2 + NADH + H+ (R08549, EC 1.2.1.105). Catalysed by 2-oxoglutarate dehydrogenase E1 component: sucA (CUN60_10360); dihydrolipoyl dehydrogenase: lpdA; 2-oxoglutarate dehydrogenase E2 component (dihydrolipoamide succinyltransferase): CUN60_10345.
L-Glutamate <=> L-Glutamyl-tRNA(Glu). tRNA(Glu) + L-Glutamate + ATP <=> L-Glutamyl-tRNA(Glu) + Diphosphate + AMP (R05578, EC 6.1.1.17). Catalysed by glutamyl-tRNA synthetase: CUN60_12515.
L-Glutamyl-tRNA(Glu) <=> (S)-4-Amino-5-oxopentanoate. L-Glutamyl-tRNA(Glu) + NADPH + H+ <=> (S)-4-Amino-5-oxopentanoate + tRNA(Glu) + NADP+ (R04109, EC 1.2.1.70). Catalysed by glutamyl-tRNA reductase: hemA (CUN60_10545).
(S)-4-Amino-5-oxopentanoate <=> 5-Aminolevulinate. 5-Aminolevulinate <=> (S)-4-Amino-5-oxopentanoate (R02272, EC 5.4.3.8). Catalysed by glutamate-1-semialdehyde 2,1-aminomutase: hemL (CUN60_12095).
5-Aminolevulinate <=> Porphobilinogen. 2 5-Aminolevulinate <=> Porphobilinogen + 2 H2O (R00036, EC 4.2.1.24). Catalysed by porphobilinogen synthase: CUN60_07675.
Porphobilinogen <=> Hydroxymethylbilane. 4 Porphobilinogen + H2O <=> Hydroxymethylbilane + 4 Ammonia (R00084, EC 2.5.1.61). Catalysed by hydroxymethylbilane synthase: CUN60_09000.
Uroporphyrinogen III <=> Precorrin 2. 2 S-Adenosyl-L-methionine + Uroporphyrinogen III <=> 2 S-Adenosyl-L-homocysteine + Precorrin 2 (R03194, EC 2.1.1.107). Catalysed by uroporphyrin-III C-methyltransferase: CUN60_08990.
3-Phospho-D-glycerate <=> 3-Phosphonooxypyruvate. 3-Phospho-D-glycerate + NAD+ <=> 3-Phosphonooxypyruvate + NADH + H+ (R01513, EC 1.1.1.95). Catalysed by D-3-phosphoglycerate dehydrogenase / 2-oxoglutarate reductase: CUN60_10050.
D-Fructose 6-phosphate <=> D-Fructose 1,6-bisphosphate. Diphosphate + D-Fructose 6-phosphate <=> Orthophosphate + D-Fructose 1,6-bisphosphate (R00764, EC 2.7.1.90). Catalysed by ATP-dependent phosphofructokinase / diphosphate-dependent phosphofructokinase: CUN60_09200.
D-Ribose 5-phosphate <=> 5-Phospho-alpha-D-ribose 1-diphosphate. ATP + D-Ribose 5-phosphate <=> AMP + 5-Phospho-alpha-D-ribose 1-diphosphate (R01049, EC 2.7.6.1). Catalysed by ribose-phosphate pyrophosphokinase: CUN60_11915.
D-Lysine <=> 6-Amino-2-oxohexanoate. D-Lysine + 2-Oxo acid <=> 6-Amino-2-oxohexanoate + D-Amino acid (R02851, EC 2.6.1.21). Catalysed by D-alanine transaminase: CUN60_08165.
L-Serine <=> O-Acetyl-L-serine. L-Serine + Acetyl-CoA <=> O-Acetyl-L-serine + CoA (R00586, EC 2.3.1.30). Catalysed by serine O-acetyltransferase: CUN60_10665.
Hydrogen sulfide + O-Acetyl-L-serine <=> Acetate + L-Cysteine. O-Acetyl-L-serine + Hydrogen sulfide <=> L-Cysteine + Acetate (R00897, EC 2.5.1.47). Catalysed by cysteine synthase: CUN60_08015, cysK (CUN60_10660).
L-Serine <=> 5,10-Methylenetetrahydromethanopterin. L-Serine + 5,6,7,8-Tetrahydromethanopterin <=> 5,10-Methylenetetrahydromethanopterin + Glycine + H2O (R09099, EC 2.1.2.1). Catalysed by glycine hydroxymethyltransferase: glyA.
2-Phospho-D-glycerate <=> 3-Phospho-D-glycerate (R01518, EC 5.4.2.12). Catalysed by 2,3-bisphosphoglycerate-independent phosphoglycerate mutase: CUN60_03880.
alpha-D-Glucose 6-phosphate <=> beta-D-Fructose 6-phosphate (R02740, EC 5.3.1.9). Catalysed by glucose-6-phosphate isomerase: CUN60_05325.
4-Hydroxybenzoate <=> Phenol. 4-Hydroxybenzoate <=> Phenol + CO2 (R01238, EC 4.1.1.61). Catalysed by flavin prenyltransferase: CUN60_09195.
L-Aspartate 4-semialdehyde <=> (2S,4S)-4-Hydroxy-2,3,4,5-tetrahydrodipicolinate. L-Aspartate 4-semialdehyde + Pyruvate <=> (2S,4S)-4-Hydroxy-2,3,4,5-tetrahydrodipicolinate + H2O (R10147, EC 4.3.3.7). Catalysed by 4-hydroxy-tetrahydrodipicolinate synthase: CUN60_11330.
3-Hydroxypimeloyl-CoA <=> 3-Oxopimeloyl-CoA. 3-Hydroxypimeloyl-CoA + NAD+ <=> 3-Oxopimeloyl-CoA + NADH + H+ (R05305, EC 1.1.1.35). Catalysed by 3-hydroxyacyl-CoA dehydrogenase: CUN60_10870.
3-Oxopimeloyl-CoA <=> Glutaryl-CoA. 3-Oxopimeloyl-CoA + CoA <=> Glutaryl-CoA + Acetyl-CoA (R05586, EC 2.3.1.16). Catalysed by acetyl-CoA acyltransferase: CUN60_10865.
Ammonia <=> L-Glutamine. ATP + L-Glutamate + Ammonia <=> ADP + Orthophosphate + L-Glutamine (R00253, EC 6.3.1.2). Catalysed by glutamine synthetase: glnA (CUN60_11445).
D-Glucose 1-phosphate <=> UDP-glucose. UTP + D-Glucose 1-phosphate <=> Diphosphate + UDP-glucose (R00289, EC 2.7.7.9). Catalysed by UTP--glucose-1-phosphate uridylyltransferase: galU (CUN60_12115).
D-Fructose 1-phosphate <=> Glycerone phosphate. D-Fructose 1-phosphate <=> Glycerone phosphate + D-Glyceraldehyde (R02568, EC 4.1.2.13). Catalysed by fructose-bisphosphate aldolase, class II: CUN60_05335.
alpha-D-Glucose <=> beta-D-Glucose (R01602, EC 5.1.3.3). Catalysed by aldose 1-epimerase: CUN60_05495.
beta-D-Glucose <=> beta-D-Glucose 6-phosphate. ATP + beta-D-Glucose <=> ADP + beta-D-Glucose 6-phosphate (R01600, EC 2.7.1.2). Catalysed by glucokinase: CUN60_10500; glucokinase: CUN60_04065.
alpha-D-Glucose <=> alpha-D-Glucose 6-phosphate. ATP + alpha-D-Glucose <=> ADP + alpha-D-Glucose 6-phosphate (R01786, EC 2.7.1.2). Catalysed by glucokinase: CUN60_10500; glucokinase: CUN60_04065.
D-Glucose 1-phosphate <=> alpha-D-Glucose 6-phosphate (R00959, EC 5.4.2.2). Catalysed by phosphoglucomutase: CUN60_06000; phosphomannomutase / phosphoglucomutase: CUN60_08870.
L-Homoserine <=> O-Phospho-L-homoserine. ATP + L-Homoserine <=> ADP + O-Phospho-L-homoserine (R01771, EC 2.7.1.39). Catalysed by homoserine kinase: CUN60_11420.
O-Phospho-L-homoserine <=> L-Threonine. O-Phospho-L-homoserine + H2O <=> L-Threonine + Orthophosphate (R01466, EC 4.2.3.1). Catalysed by threonine synthase: thrC (CUN60_08420), CUN60_11425.
L-Threonine <=> Glycine. L-Threonine <=> Glycine + Acetaldehyde (R00751, EC 4.1.2.48). Catalysed by threonine aldolase: CUN60_10155.
L-Homoserine <=> L-Aspartate 4-semialdehyde. L-Homoserine + NAD+ <=> L-Aspartate 4-semialdehyde + NADH + H+ (R01773, EC 1.1.1.3). Catalysed by bifunctional aspartokinase / homoserine dehydrogenase 1: CUN60_11415.
L-Homoserine <=> L-Aspartate 4-semialdehyde. L-Homoserine + NADP+ <=> L-Aspartate 4-semialdehyde + NADPH + H+ (R01775, EC 1.1.1.3). Catalysed by bifunctional aspartokinase / homoserine dehydrogenase 1: CUN60_11415.
L-Homoserine <=> O-Succinyl-L-homoserine. Succinyl-CoA + L-Homoserine <=> CoA + O-Succinyl-L-homoserine (R01777, EC 2.3.1.46). Catalysed by homoserine O-succinyltransferase/O-acetyltransferase: CUN60_06340.
N-Succinyl-LL-2,6-diaminoheptanedioate <=> LL-2,6-Diaminoheptanedioate. N-Succinyl-LL-2,6-diaminoheptanedioate + H2O <=> Succinate + LL-2,6-Diaminoheptanedioate (R02734, EC 3.5.1.18). Catalysed by succinyl-diaminopimelate desuccinylase: CUN60_08655.
LL-2,6-Diaminoheptanedioate <=> meso-2,6-Diaminoheptanedioate (R02735, EC 5.1.1.7). Catalysed by diaminopimelate epimerase: CUN60_01830.
meso-2,6-Diaminoheptanedioate <=> L-Lysine. meso-2,6-Diaminoheptanedioate <=> L-Lysine + CO2 (R00451, EC 4.1.1.20). Catalysed by diaminopimelate decarboxylase: lysA (CUN60_05250).
2-Carboxy-2,5-dihydro-5-oxofuran-2-acetate <=> 2-Oxo-2,3-dihydrofuran-5-acetate. 2-Carboxy-2,5-dihydro-5-oxofuran-2-acetate <=> 2-Oxo-2,3-dihydrofuran-5-acetate + CO2 (R03470, EC 4.1.1.44). Catalysed by 4-carboxymuconolactone decarboxylase: CUN60_11560.
7-Methyl-3-oxo-6-octenoyl-CoA <=> 5-Methylhex-4-enoyl-CoA + Acetyl-CoA. 7-Methyl-3-oxo-6-octenoyl-CoA + CoA <=> 5-Methylhex-4-enoyl-CoA + Acetyl-CoA (R08091, EC 2.3.1.16). Catalysed by acetyl-CoA acyltransferase: CUN60_10865.
5-Methyl-3-oxo-4-hexenoyl-CoA <=> 3-Methylcrotonyl-CoA. 5-Methyl-3-oxo-4-hexenoyl-CoA + CoA <=> 3-Methylcrotonyl-CoA + Acetyl-CoA (R08095, EC 2.3.1.16). Catalysed by acetyl-CoA acyltransferase: CUN60_10865.
O-Phospho-L-serine <=> 3-Phosphonooxypyruvate. O-Phospho-L-serine + 2-Oxoglutarate <=> 3-Phosphonooxypyruvate + L-Glutamate (R04173, EC 2.6.1.52). Catalysed by phosphoserine aminotransferase: CUN60_12185.
2,3,4,5-Tetrahydrodipicolinate <=> (2S,4S)-4-Hydroxy-2,3,4,5-tetrahydrodipicolinate. 2,3,4,5-Tetrahydrodipicolinate + NAD+ + H2O <=> (2S,4S)-4-Hydroxy-2,3,4,5-tetrahydrodipicolinate + NADH + H+ (R04198, EC 1.17.1.8). Catalysed by 4-hydroxy-tetrahydrodipicolinate reductase: CUN60_08500, CUN60_11335.
2,3,4,5-Tetrahydrodipicolinate <=> (2S,4S)-4-Hydroxy-2,3,4,5-tetrahydrodipicolinate. 2,3,4,5-Tetrahydrodipicolinate + NADP+ + H2O <=> (2S,4S)-4-Hydroxy-2,3,4,5-tetrahydrodipicolinate + NADPH + H+ (R04199, EC 1.17.1.8). Catalysed by 4-hydroxy-tetrahydrodipicolinate reductase: CUN60_08500, CUN60_11335.
2,3,4,5-Tetrahydrodipicolinate <=> N-Succinyl-2-L-amino-6-oxoheptanedioate. Succinyl-CoA + 2,3,4,5-Tetrahydrodipicolinate + H2O <=> CoA + N-Succinyl-2-L-amino-6-oxoheptanedioate (R04365, EC 2.3.1.117). Catalysed by 2,3,4,5-tetrahydropyridine-2,6-dicarboxylate N-succinyltransferase: dapD (CUN60_00085).
N-Succinyl-LL-2,6-diaminoheptanedioate <=> N-Succinyl-2-L-amino-6-oxoheptanedioate. N-Succinyl-LL-2,6-diaminoheptanedioate + 2-Oxoglutarate <=> N-Succinyl-2-L-amino-6-oxoheptanedioate + L-Glutamate (R04475, EC 2.6.1.17). Catalysed by acetylornithine/N-succinyldiaminopimelate aminotransferase: CUN60_02840.
Chloroacetaldehyde <=> Chloroacetic acid. Chloroacetaldehyde + NAD+ + H2O <=> Chloroacetic acid + NADH + H+ (R05286, EC 1.2.1.3). Catalysed by aldehyde dehydrogenase (NAD+): CUN60_11150.
Chloroacetic acid <=> Glycolate. Chloroacetic acid + H2O <=> Glycolate + Hydrochloric acid (R05287, EC 3.8.1.2). Catalysed by 2-haloacid dehalogenase: CUN60_11155.
trans-3-Chloroallyl aldehyde <=> trans-3-Chloroacrylic acid. trans-3-Chloroallyl aldehyde + H2O <=> trans-3-Chloroacrylic acid + 2 H+ (R05237, EC 1.2.1.3). Catalysed by aldehyde dehydrogenase (NAD+): CUN60_11150.
cis-3-Chloroallyl aldehyde <=> cis-3-Chloroacrylic acid. cis-3-Chloroallyl aldehyde + H2O <=> cis-3-Chloroacrylic acid + 2 H+ (R05238, EC 1.2.1.3). Catalysed by aldehyde dehydrogenase (NAD+): CUN60_11150.
Benzoylacetyl-CoA <=> Benzoyl-CoA. Benzoylacetyl-CoA + CoA <=> Benzoyl-CoA + Acetyl-CoA (R05506, EC 2.3.1.16). Catalysed by acetyl-CoA acyltransferase: CUN60_10865.
D-Mannonate <=> 2-Dehydro-3-deoxy-D-gluconate. D-Mannonate <=> 2-Dehydro-3-deoxy-D-gluconate + H2O (R05606, EC 4.2.1.8). Catalysed by mannonate dehydratase: uxuA (CUN60_07320).
Links (R)-(+)-Citronellal and Citronellate. (R)-(+)-Citronellal + NAD+ + H2O <=> Citronellate + NADH + H+ (R08087, EC 1.2.1.-). Catalysed by citronellol/citronellal dehydrogenase: CUN60_10855.
Links (S)-(-)-Citronellal and Citronellate. (S)-(-)-Citronellal + NAD+ + H2O <=> Citronellate + NADH + H+ (R08096, EC 1.2.1.-). Catalysed by citronellol/citronellal dehydrogenase: CUN60_10855.
Links beta-Citronellol and (R)-(+)-Citronellal. beta-Citronellol + NAD+ <=> (R)-(+)-Citronellal + NADH + H+ (R10125, EC 1.1.1.-). Catalysed by citronellol/citronellal dehydrogenase: CUN60_10855.
Links (-)-Citronellol and (S)-(-)-Citronellal. (-)-Citronellol + NAD+ <=> (S)-(-)-Citronellal + NADH + H+ (R10126, EC 1.1.1.-). Catalysed by citronellol/citronellal dehydrogenase: CUN60_10855.
3,24-Dioxocholest-4-en-26-oyl-CoA <=> 3-Oxochol-4-en-24-oyl-CoA. 3,24-Dioxocholest-4-en-26-oyl-CoA + CoA <=> 3-Oxochol-4-en-24-oyl-CoA + Propanoyl-CoA (R13467, EC 2.3.1.16). Catalysed by acetyl-CoA acyltransferase: CUN60_10865.
3,22-Dioxochol-4-en-24-oyl-CoA <=> 3-Oxopregnene-20-carboxyl-CoA. 3,22-Dioxochol-4-en-24-oyl-CoA + CoA <=> 3-Oxopregnene-20-carboxyl-CoA + Acetyl-CoA (R13471, EC 2.3.1.16). Catalysed by acetyl-CoA acyltransferase: CUN60_10865.
3-[(3aS,4S,5R,7aS)-5-Hydroxy-7a-methyl-1-oxooctahydro-1H-inden-4-yl]-3-oxopropanoyl-CoA <=> (3aS,4S,5R,7aS)-5-Hydroxy-7a-methyl-1-oxooctahydro-1H-indene-4-carboxyl-CoA + Acetyl-CoA. 3-[(3aS,4S,5R,7aS)-5-Hydroxy-7a-methyl-1-oxooctahydro-1H-inden-4-yl]-3-oxopropanoyl-CoA + CoA <=> (3aS,4S,5R,7aS)-5-Hydroxy-7a-methyl-1-oxooctahydro-1H-indene-4-carboxyl-CoA + Acetyl-CoA (R13479, EC 2.3.1.16). Catalysed by acetyl-CoA acyltransferase: CUN60_10865.
9-Carboxy-6-methyl-3,7-dioxononanoyl-CoA <=> 7-Carboxy-4-methyl-5-oxoheptanoyl-CoA. 9-Carboxy-6-methyl-3,7-dioxononanoyl-CoA + CoA <=> 7-Carboxy-4-methyl-5-oxoheptanoyl-CoA + Acetyl-CoA (R13483, EC 2.3.1.16). Catalysed by acetyl-CoA acyltransferase: CUN60_10865.

Other genes on the map:
fdx (CUN60_08000): ISC system 2Fe-2S type ferredoxin [K04755]

Modules complete in this genome:
Pentose phosphate pathway, non-oxidative phase, fructose-6P => ribose-5P (M00007)
Entner-Doudoroff pathway, glucose-6P => glyceraldehyde-3P + pyruvate (M00008)
Phosphate acetyltransferase-acetate kinase pathway, acetyl-CoA => acetate (M00579)
CAM (Crassulacean acid metabolism), dark (M00168)
